One subsystem of 515619.6 (emmamglass/PATHGENN), a genome-scale metabolic model of Agathobacter rectalis ATCC 33656: 11 reactions and 5 genes.
The model file names no subsystems; reactions are grouped by the subsystem or pathway that their identifiers have in BiGG, VMH, KEGG or MetaCyc, so a group may be only a fragment of its pathway.
Identifiers like ere:EUBREC_2595 are KEGG genes, often of other species, which seem to stand in for this genome's matching genes.

- (2R)-3-hydroxy-2-methylpropanoate + NAD <-> (2S)-2-methyl-3-oxopropanoate + NADH + H+ in the cytosol. 3-Hydroxy-2-methylpropanoate:NAD+ oxidoreductase (EC 1.1.1.31, 1.1.1.35), encoded by ere:EUBREC_2595.
- L-Valine + 2-Oxoglutarate <-> L-Glutamate + 3-Methyl-2-oxobutanoate in the cytosol. Valine Transaminase (EC 2.6.1.42, 2.6.1.6), encoded by ert:EUR_27500.
- L-Isoleucine + 2-Oxoglutarate <-> 3MOP + L-Glutamate in the cytosol. Isoleucine Transaminase (EC 2.6.1.42), encoded by ert:EUR_27500.
- L-Leucine + 2-Oxoglutarate <-> 4MOP + L-Glutamate in the cytosol. BRANCHED-CHAINAMINOTRANSFERLEU-RXN (EC 2.6.1.42, 2.6.1.6, 2.6.1.67), encoded by ert:EUR_27500.
- TPP + H+ + 4MOP <-> 3-Methyl-1-hydroxybutyl-TPP + CO2 in the cytosol. 3-methyl-2-oxobutanoate dehydrogenase, 4-Methyl-2-oxopentanoate transforming (EC 1.2.4.4), encoded by sta:STHERM_c19760.
- L-Leucine + H2O + NAD <-> 4MOP + NADH + NH3 + H+ in the cytosol. L-leucine:NAD+ oxidoreductase(deaminating) (EC 1.4.1.9), encoded by fpal:HYN49_09730.
- TPP + H+ + 3MOP <-> 2-Methyl-1-hydroxybutyl-TPP + CO2 in the cytosol. 3-methyl-2-oxobutanoate dehydrogenase, 3-Methyl-2-oxopentanoate transforming (EC 1.2.4.4), encoded by sta:STHERM_c19760.
- TPP + H+ + 3-Methyl-2-oxobutanoate <-> CO2 + 2-Methyl-1-hydroxypropyl-TPP in the cytosol. 3-methyl-2-oxobutanoate dehydrogenase (EC 1.2.4.4), encoded by sta:STHERM_c19760.
- 2-Methyl-1-hydroxypropyl-TPP + Lipoamide <-> TPP + S-(2-Methylpropionyl)-dihydrolipoamide in the cytosol. 3-methyl-2-oxobutanoate dehydrogenase, 2-Methyl-1-hydroxypropyl-ThPP transforming (EC 1.2.4.4), encoded by sta:STHERM_c19760.
- H2O + NAD + L-Valine <-> NADH + NH3 + H+ + 3-Methyl-2-oxobutanoate in the cytosol. L-Valine:NAD+ oxidoreductase(deaminating) (EC 1.4.1.-, 1.4.1.23, 1.4.1.9), encoded by fpal:HYN49_09730.
- Propionyl-CoA + ATP + H2CO3 -> D-methylmalonyl-CoA + ADP + Phosphate + H+ in the cytosol. Propionyl-Coa Carboxylase (EC 6.4.1.3), encoded by gka:GK2349.

Subsystem: Valine, leucine and isoleucine degradation